Glutathione metabolism in Amycolicicoccus subflavus (strain DSM 45089 / DQS3-9A1)
Subsystem of Path2Models BMID000000141619, a genome-scale metabolic model of Amycolicicoccus subflavus (strain DSM 45089 / DQS3-9A1). It holds 12 reactions and 19 genes.
The model assigns no subsystems; reactions are grouped by the KEGG pathway of their KEGG reaction, so a group may be only a fragment of its pathway. Arrows are two-way because the pipeline did not curate directions.

1. 6-phospho-D-gluconate:NADP+ 2-oxidoreductase (decarboxylating) (MNXR2793_i), EC 1.1.1.-, 1.1.1.44
   CO(2) + D-ribulose 5-phosphate(2-) + NADPH <-> 6-phosphonatooxy-D-gluconate + NADP(+)  (intracellular)
   Genes: AS9A_3126 or MetaCyc_GH9R_3157_MONOMER

2. 6-phospho-D-gluconate:NADP+ 2-oxidoreductase (MNXR4191_i), EC 1.1.1.43
   H(+) + 6-phospho-2-dehydro-D-gluconate(3-) + NADPH <-> 6-phosphonatooxy-D-gluconate + NADP(+)  (intracellular)
   Genes: MetaCyc_GH9R_2274_MONOMER

3. D-glucose-6-phosphate:NADP+ 1-oxidoreductase (MNXR2456_i), EC 1.1.1.49
   H(+) + 6-O-phosphono-D-glucono-1,5-lactone + NADPH <-> NADP(+) + beta-D-glucose 6-phosphate(2-)  (intracellular)
   Genes: AS9A_2345 or AS9A_3688 or MetaCyc_GH9R_2377_MONOMER or MetaCyc_GH9R_3726_MONOMER

4. Isocitrate:NADP+ oxidoreductase (decarboxylating) (MNXR31729_i), EC 1.1.1.42
   CO(2) + 2-oxoglutarate + NADPH <-> NADP(+) + isocitrate(3-)  (intracellular)
   Genes: AS9A_3985 or AS9A_4460

5. glutathione:NADP+ oxidoreductase (MNXR2826_i), EC 1.6.4.2, 1.8.1.7
   H(+) + glutathione disulfide(2-) + NADPH <-> NADP(+) + 2 glutathione  (intracellular)
   Genes: AS9A_1606 or MetaCyc_GH9R_1634_MONOMER

6. glutathione:hydrogen-peroxide oxidoreductase (MNXR2828_i), EC 1.11.1.9
   hydrogen peroxide + 2 glutathione <-> glutathione disulfide(2-) + 2 H2O  (intracellular)
   Genes: AS9A_0679 or MetaCyc_GH9R_693_MONOMER

7. glutathione:lipid-hydroperoxide oxidoreductase (MNXR59453_i), EC 1.11.1.12
   lipid + glutathione disulfide(2-) + 2 H2O <-> alkyl hydroperoxide + 2 glutathione  (intracellular)
   Genes: MetaCyc_GH9R_693_MONOMER

8. gamma-L-glutamyl-L-cysteine:glycine ligase (ADP-forming) (MNXR2832_i), EC 6.3.2.3
   H(+) + glutathione + ADP + phosphate <-> glycine + ATP + L-gamma-glutamyl-L-cysteinate(1-)  (intracellular)

9. L-glutamate:L-cysteine gamma-ligase (ADP-forming) (MNXR32879_i), EC 6.3.2.2
   H(+) + L-gamma-glutamyl-L-cysteinate(1-) + ADP + phosphate <-> ATP + L-cysteine zwitterion + L-glutamate  (intracellular)
   Genes: AS9A_2110 or MetaCyc_GH9R_2143_MONOMER

10. L-cysteinylglycine dipeptidase (MNXR718_i), EC 3.4.11.1, 3.4.11.2, 3.4.11.23, 3.4.13.-, 3.4.13.18, 3.4.13.3
   H2O + L-cysteinylglycine <-> glycine + L-cysteine zwitterion  (intracellular)
   Genes: AS9A_1071 or AS9A_1264 or AS9A_3348

11. R04951 (MNXR15854_i), EC 3.4.11.1, 3.4.11.2, 3.4.11.23, 3.4.13.-
   H2O + R-S-Cysteinylglycine <-> S-alkyl-L-cysteine + glycine  (intracellular)
   Genes: AS9A_1071 or AS9A_1264 or AS9A_3348

12. S-adenosylmethioninamine:putrescine 3-aminopropyltransferase (MNXR4892_i), EC 2.5.1.16
   H(+) + spermidine(3+) + 5'-S-methyl-5'-thioadenosine <-> putrescine + S-adenosylmethioninaminium  (intracellular)
   Genes: MetaCyc_GH9R_2784_MONOMER